A KEGG organism pathway
Organism: Mycolicibacterium neoaurum VKM Ac-1815D (Prokaryotes > Bacteria > Actinomycetota > Mycolicibacterium)
The steps and any description are KEGG's general ones. This genome's genes are matched to them by orthology.

Reactions:
* Nitrite => Ammonia. Ammonia + 3 NAD+ + 2 H2O <=> Nitrite + 3 NADH + 3 H+ (R00787, EC 1.7.1.15). Catalysed by nitrite reductase (NADH) large subunit: D174_03135; nitrite reductase (NADH) small subunit: D174_03140.
* Ammonia => L-Glutamine. ATP + L-Glutamate + Ammonia <=> ADP + Orthophosphate + L-Glutamine (R00253, EC 6.3.1.2). Catalysed by glutamine synthetase: D174_11345, D174_15455, D174_18105, D174_18135, D174_19325, D174_25615.
* L-Glutamate <=> Ammonia. L-Glutamate + NAD+ + H2O <=> 2-Oxoglutarate + Ammonia + NADH + H+ (R00243, EC 1.4.1.2). Catalysed by glutamate dehydrogenase: D174_19600.
* L-Glutamate <=> Ammonia. L-Glutamate + NADP+ + H2O <=> 2-Oxoglutarate + Ammonia + NADPH + H+ (R00248, EC 1.4.1.13, 1.4.1.4). Catalysed by glutamate dehydrogenase (NADP+): D174_22180; glutamate synthase (NADPH) large chain: D174_00675, D174_10195, D174_17635; glutamate synthase (NADPH) small chain: gltD (D174_00670), gltD (D174_17630).
* L-Glutamine => L-Glutamate. 2 L-Glutamate + NADP+ <=> L-Glutamine + 2-Oxoglutarate + NADPH + H+ (R00114, EC 1.4.1.13). Catalysed by glutamate synthase (NADPH) large chain: D174_00675, D174_10195, D174_17635; glutamate synthase (NADPH) small chain: gltD.
* CO2 => HCO3-. HCO3- + H+ <=> CO2 + H2O (R10092, EC 4.2.1.1). Catalysed by carbonic anhydrase: D174_11765, D174_24910.
* HCO3- + Cyanate => Carbamate. Cyanate + H+ + HCO3- <=> CO2 + Carbamate (R03546, EC 4.2.1.104). Catalysed by cyanate lyase: D174_07350.
* 2-Nitropropane => Nitrite. Ethylnitronate + Oxygen + Reduced FMN <=> Acetaldehyde + Nitrite + FMN + H2O (R00025, EC 1.13.12.16). Catalysed by nitronate monooxygenase: D174_07890, D174_14635, D174_16240.
* Formamide => Ammonia + Formate. Formamide + H2O <=> Formate + Ammonia (R00524, EC 3.5.1.49). Catalysed by formamidase: D174_24250.

This pathway is Nitrogen metabolism - Mycolicibacterium neoaurum VKM Ac-1815D.
KEGG pathway mne00910
Class: Metabolism > Energy metabolism
